One subsystem of 1809.26 (emmamglass/ProbioticsAndWomensHealth), a genome-scale metabolic model of Mycobacterium ulcerans: 5 reactions and 6 genes.
The model file names no subsystems; reactions are grouped by the subsystem or pathway that their identifiers have in BiGG, VMH, KEGG or MetaCyc, so a group may be only a fragment of its pathway.
Gene identifiers with a prefix, such as mfj:MFLOJ_57020, appear to be sequence matches in KEGG and can belong to other species.

1. (+)-trans-carveol: NAD+ oxidoreductase, EC 1.1.1.275
   (+)-trans-Carveol + NAD <=> Carvol + NADH + H+  (cytosol)
   Genes: mfj:MFLOJ_57020 or mmi:MMAR_4754

2. Carveol Dehydrogenase, EC 1.1.1.243
   (-)-trans-Carveol + NADP <=> NADPH + H+ + Carvol  (cytosol)
   Genes: rop:ROP_46670 or myv:G155_01845

3. (+)-linalool,NADH:oxygen oxidoreductase (8-hydroxylating), EC 1.14.13.151
   (+)-Linalool + NADH + O2 + H+ => (E)-3,7-Dimethylocta-1,6-diene-3,8-diol + H2O + NAD  (cytosol)
   Genes: sur:STAUR_6105 or pla:Plav_0029

4. 8-hydroxylinalool,NADH:oxygen 8-oxidoreductase, EC 1.14.13.-, 1.14.13.151
   NADH + O2 + H+ + (E)-3,7-Dimethylocta-1,6-diene-3,8-diol => (2E)-6-hydroxy-2,6-dimethylocta-2,7-dienal + 2 H2O + NAD  (cytosol)
   Genes: sur:STAUR_6105 or pla:Plav_0029

5. (-)-linalool,NADH:oxygen oxidoreductase (8-hydroxylating), EC 1.14.13.151
   (-)-3,7-dimethyl-1,6-octadien-3-ol + NADH + O2 + H+ => H2O + NAD + (E)-3,7-Dimethylocta-1,6-diene-3,8-diol  (cytosol)
   Genes: sur:STAUR_6105 or pla:Plav_0029

Genes: mfj:MFLOJ_57020, mmi:MMAR_4754, rop:ROP_46670, myv:G155_01845, sur:STAUR_6105, pla:Plav_0029

Subsystem: Monoterpenoid biosynthesis